NAD phosphorylation and transhydrogenation in Hyphomicrobium nitrativorans
Subsystem of Hyphomicrobium-nitrativorans (paromita98/RECONSTRUCTION-OF-GENOME-SCALE-METABOLIC-MODEL), a genome-scale metabolic model of Hyphomicrobium nitrativorans. It holds 8 reactions and 3 genes.

1. ATP:NAD+ 2'-phosphotransferase (rxn00077_c0), EC 2.7.1.23
   ATP + NAD -> H+ + ADP + NADP  (cytosol)
   Genes: NC_022997_1_2642339_2643034

2. NAD(P) transhydrogenase (periplasm) (rxn09295_c0), EC 7.1.1.1, 1.6.1.5
   NADH [cytosol] + NADP [cytosol] + 2 H+ [extracellular space] -> 2 H+ [cytosol] + NAD [cytosol] + NADPH [cytosol]
   Genes: NC_022997_1_2379239_2377869 and NC_022997_1_2380903_2379794

3. NAD kinase (GTP) (rxn10056_c0), EC 2.7.1.23
   NAD + GTP -> H+ + NADP + GDP  (cytosol)
   Genes: NC_022997_1_2642339_2643034

4. NAD kinase (dATP) (rxn10057_c0), EC 2.7.1.23
   NAD + dATP -> H+ + NADP + dADP  (cytosol)
   Genes: NC_022997_1_2642339_2643034

5. NAD kinase (dGTP) (rxn10058_c0), EC 2.7.1.23
   NAD + dGTP -> H+ + NADP + dGDP  (cytosol)
   Genes: NC_022997_1_2642339_2643034

6. NAD kinase (dCTP) (rxn10059_c0), EC 2.7.1.23
   NAD + dCTP -> H+ + NADP + dCDP  (cytosol)
   Genes: NC_022997_1_2642339_2643034

7. NAD kinase (dTTP) (rxn10060_c0), EC 2.7.1.23
   NAD + TTP -> H+ + NADP + dTDP  (cytosol)
   Genes: NC_022997_1_2642339_2643034

8. TRANS-RXN0-277.cp (rxn27378_c0), EC 7.1.1.1, 1.6.1.5
   NADH [cytosol] + NADP [cytosol] + H+ [extracellular space] -> H+ [cytosol] + NAD [cytosol] + NADPH [cytosol]
   Genes: NC_022997_1_2379239_2377869 and NC_022997_1_2380903_2379794

Genes: NC_022997_1_2642339_2643034, NC_022997_1_2379239_2377869, NC_022997_1_2380903_2379794